One subsystem of ModelinRefCondition_fprica (SystemsBioinformatics/cbmpy), a genome-scale metabolic model of an organism or community that the file does not name: 19 reactions.
The model file names no subsystems; reactions are grouped by the subsystem or pathway that their identifiers have in BiGG, VMH, KEGG or MetaCyc, so a group may be only a fragment of its pathway.

1. precorrin-6A reductase, EC 1.3.1.54
   H+ + NADPH + Precorrin 6A -> NADP+ + Precorrin 6B  (cytosol)

2. precorrin-6Y C5,15-methyltransferase (decarboxylating), EC 2.1.1.132
   2 S-Adenosyl-L-methionine + Precorrin 6B -> 2 H+ + CO2 + 2 S-Adenosyl-L-homocysteine + Precorrin 8  (cytosol)

3. Hydrogenobyrinate  <=> Hydrogenobyrinate a,c diamide
   2 ATP + H2O + 2 L-Glutamine + Reduced ferredoxin + Hydrogenobyrinate -> 2 ADP + H+ + Diphosphate + 2 L-Glutamate + Oxidized ferredoxin + Hydrogenobyrinate a,c diamide  (cytosol)

4. chlorophyll a synthase, EC 2.5.1.62
   H+ + Chlorophyllide a + Phytyl diphosphate -> Diphosphate + Chlorophyll a  (cytosol)

5. precorrin-2 C20-methyltransferase, EC 2.1.1.130
   S-Adenosyl-L-methionine + dihydrosirohydrochlorin -> H+ + S-Adenosyl-L-homocysteine + Precorrin 3 A  (cytosol)

6. Precorrin 3A + Oxygen <=> Precorrin 3B
   H+ + 0.5 O2 + Precorrin 3 A -> Precorrin 3B  (cytosol)

7. precorrin-3B C17-methyltransferase, EC 2.1.1.131
   S-Adenosyl-L-methionine + Precorrin 3B -> 3 H+ + S-Adenosyl-L-homocysteine + Precorrin 4  (cytosol)

8. precorrin-4 C11-methyltransferase, EC 2.1.1.133
   S-Adenosyl-L-methionine + Precorrin 4 -> H+ + S-Adenosyl-L-homocysteine + Precorrin 5  (cytosol)

9. cob(I)yrinic acid a,c-diamide adenosyltransferase, EC 2.5.1.17
   ATP + H+ + Cob(I)yrinate a,c diamide -> Adenosyl cobyrinate diamide + Inorganic triphosphate  (cytosol)

10. uroporphyrinogen decarboxylase (uroporphyrinogen I), EC 4.1.1.37
   4 H+ + Uroporphyrinogen I -> 4 CO2 + Coproporphyrinogen I  (cytosol)

11. Mg-protoporphyrin IX magnesium-lyase, EC 6.6.1.1
   ATP + H2O + Protoporphyrin + magnesium <-> ADP + 3 H+ + Phosphate + Magnesium protoporphyrin  (cytosol)

12. S-adenosyl-L-methionine_magnesium-protoporphyrin-IX O-methyltransferase, EC 2.1.1.11
   S-Adenosyl-L-methionine + Magnesium protoporphyrin -> S-Adenosyl-L-homocysteine + Magnesium protoporphyrin monomethyl ester  (cytosol)

13. magnesium-protoporphyrin-IX 13-monomethyl ester,NADPH_h2o oxidoreductase (hydroxylating)
   H2O + NADP+ + Magnesium protoporphyrin monomethyl ester -> H+ + NADPH + 13(1)-Hydroxy-magnesium-protoporphyrin IX 13-monomethyl ester  (cytosol)

14. magnesium-protoporphyrin-IX 13-monomethyl ester,NADPH_oxygen oxidoreductase (hydroxylating), EC 1.14.13.81
   H+ + O2 + NADPH + 13(1)-Hydroxy-magnesium-protoporphyrin IX 13-monomethyl ester -> 2 H2O + NADP+ + 13(1)-Oxo-magnesium-protoporphyrin IX 13-monomethyl ester  (cytosol)

15. magnesium-protoporphyrin-IX 13-monomethyl ester NADPH_oxygen oxidoreductase (hydroxylating), EC 1.14.13.81
   H+ + O2 + NADPH + 13(1)-Oxo-magnesium-protoporphyrin IX 13-monomethyl ester -> 2 H2O + NADP+ + Divinylprotochlorophyllide  (cytosol)

16. divinyl protochlorophyllide a 8-vinyl-reductase, EC 1.3.1.75
   H+ + NADPH + Divinylprotochlorophyllide -> NADP+ + Protochlorophyllide  (cytosol)

17. magnesium-protoporphyrin-IX 13-monomethyl ester,NADPH
   NADP+ + 13(1)-Oxo-magnesium-protoporphyrin IX 13-monomethyl ester -> H+ + NADPH + Divinylprotochlorophyllide  (cytosol)

18. magnesium-protoporphyrin-IX 13-monomethyl ester,NADPH
   NADP+ + 13(1)-Hydroxy-magnesium-protoporphyrin IX 13-monomethyl ester -> H+ + NADPH + 13(1)-Oxo-magnesium-protoporphyrin IX 13-monomethyl ester  (cytosol)

19. magnesium-protoporphyrin-IX 13-monomethyl ester,NADPH_oxygen oxidoreductase (hydroxylating), EC 1.14.13.81
   H+ + O2 + NADPH + Magnesium protoporphyrin monomethyl ester -> H2O + NADP+ + 13(1)-Hydroxy-magnesium-protoporphyrin IX 13-monomethyl ester  (cytosol)

Subsystem: Porphyrin and chlorophyll metabolism